Transport, Inner Membrane in Achromobacter xylosoxidans (part 2 of 2)
Subsystem of Achromobacter xylosoxidans GCF_002192695.1 (cristalzucsd/Achromobacter_xylosoxidans), a genome-scale metabolic model of Achromobacter xylosoxidans. It holds 225 reactions and 158 genes.
The model file names no subsystems; reactions are grouped by the subsystem or pathway that their identifiers have in BiGG, VMH, KEGG or MetaCyc, so a group may be only a fragment of its pathway.

111. Mannitol transport via PEP:Pyr PTS (periplasm) (MNLptspp)
   Phosphoenolpyruvate [cytoplasm] + D-Mannitol [periplasm] -> D-Mannitol 1-phosphate [cytoplasm] + Pyruvate [cytoplasm]
   Genes: G_WP_088139741__46__1 [WP_088139741.1]

112. D-glucose transport via PEP:Pyr PTS (periplasm) (GLCptspp)
   Phosphoenolpyruvate [cytoplasm] + D-Glucose [periplasm] -> D-Glucose 6-phosphate [cytoplasm] + Pyruvate [cytoplasm]
   Genes: G_WP_088139741__46__1 [WP_088139741.1]

113. N-acetylmuramate transport via PEP:Pyr PTS (periplasm) (ACMUMptspp)
   Phosphoenolpyruvate [cytoplasm] + N-Acetylmuramate [periplasm] -> N-acetylmuramate 6-phosphate [cytoplasm] + Pyruvate [cytoplasm]
   Genes: G_WP_088139741__46__1 [WP_088139741.1]

114. D-mannose transport via PEP:Pyr PTS (periplasm) (MANptspp)
   D-Mannose [periplasm] + Phosphoenolpyruvate [cytoplasm] -> D-Mannose 6-phosphate [cytoplasm] + Pyruvate [cytoplasm]
   Genes: G_WP_088139741__46__1 [WP_088139741.1]

115. Maltose transport via PEP:Pyr PTS (periplasm) (MALTptspp)
   Maltose [periplasm] + Phosphoenolpyruvate [cytoplasm] -> Maltose 6'-phosphate [cytoplasm] + Pyruvate [cytoplasm]
   Genes: G_WP_088139741__46__1 [WP_088139741.1]

116. Fructose transport via PEP:Pyr PTS (f6p generating) (periplasm) (FRUpts2pp)
   Phosphoenolpyruvate [cytoplasm] + D-Fructose [periplasm] -> D-Fructose 6-phosphate [cytoplasm] + Pyruvate [cytoplasm]
   Genes: G_WP_088139741__46__1 [WP_088139741.1]

117. D-glucosamine transport via PEP:Pyr PTS (periplasm) (GAMptspp)
   Phosphoenolpyruvate [cytoplasm] + D-Glucosamine [periplasm] -> D-Glucosamine 6-phosphate [cytoplasm] + Pyruvate [cytoplasm]
   Genes: G_WP_088139741__46__1 [WP_088139741.1]

118. 2-Deoxy-D-glucose transport via PEP:Pyr PTS (periplasm) (2DGLCptspp)
   Phosphoenolpyruvate [cytoplasm] + 2 Deoxy D glucose [periplasm] -> 2 Deoxy D glucose 6 phosphate [cytoplasm] + Pyruvate [cytoplasm]
   Genes: G_WP_088139741__46__1 [WP_088139741.1]

119. Arbutin transport via PEP:Pyr PTS (periplasm) (ARBTptspp)
   Phosphoenolpyruvate [cytoplasm] + Arbutin [periplasm] -> Arbutin 6-phosphate [cytoplasm] + Pyruvate [cytoplasm]
   Genes: G_WP_088139741__46__1 [WP_088139741.1]

120. 1,4-alpha-D-glucan transport via ABC system (periplasm) (14GLUCANabcpp)
   1,4-alpha-D-glucan [periplasm] + ATP [cytoplasm] + H2O [cytoplasm] -> H+ [cytoplasm] + ADP [cytoplasm] + Phosphate [cytoplasm] + 1,4-alpha-D-glucan [cytoplasm]
   Genes: G_WP_088140664__46__1 [WP_088140664.1] and G_WP_059375876__46__1 [WP_059375876.1]

121. Sn-Glycerol 3-phosphate transport via ABC system (periplasm) (GLYC3Pabcpp), EC 3.6.3.20
   ATP [cytoplasm] + H2O [cytoplasm] + Glycerol 3-phosphate [periplasm] -> H+ [cytoplasm] + Glycerol 3-phosphate [cytoplasm] + ADP [cytoplasm] + Phosphate [cytoplasm]
   Genes: G_WP_088140663__46__1 [WP_088140663.1] and G_WP_088140664__46__1 [WP_088140664.1] and G_WP_013393954__46__1 [WP_013393954.1] and G_WP_059375876__46__1 [WP_059375876.1]

122. Sn-glycerol-3-phosphoglycerol transport via ABC system (periplasm) (G3PGabcpp)
   ATP [cytoplasm] + H2O [cytoplasm] + Glycerophosphoglycerol [periplasm] -> Glycerophosphoglycerol [cytoplasm] + H+ [cytoplasm] + ADP [cytoplasm] + Phosphate [cytoplasm]
   Genes: G_WP_088140663__46__1 [WP_088140663.1] and G_WP_088140664__46__1 [WP_088140664.1] and G_WP_013393954__46__1 [WP_013393954.1] and G_WP_059375876__46__1 [WP_059375876.1]

123. Sn-glycerol-3-phosphoethanolamine transport via ABC system (periplasm) (G3PIabcpp)
   ATP [cytoplasm] + H2O [cytoplasm] + Sn-Glycero-3-phospho-1-inositol [periplasm] -> H+ [cytoplasm] + ADP [cytoplasm] + Phosphate [cytoplasm] + Sn-Glycero-3-phospho-1-inositol [cytoplasm]
   Genes: G_WP_088140663__46__1 [WP_088140663.1] and G_WP_088140664__46__1 [WP_088140664.1] and G_WP_013393954__46__1 [WP_013393954.1] and G_WP_059375876__46__1 [WP_059375876.1]

124. Sn-glycerol-3-phosphoserine transport via ABC system (periplasm) (G3PSabcpp)
   ATP [cytoplasm] + H2O [cytoplasm] + Glycerophosphoserine [periplasm] -> Glycerophosphoserine [cytoplasm] + H+ [cytoplasm] + ADP [cytoplasm] + Phosphate [cytoplasm]
   Genes: G_WP_088140663__46__1 [WP_088140663.1] and G_WP_088140664__46__1 [WP_088140664.1] and G_WP_013393954__46__1 [WP_013393954.1] and G_WP_059375876__46__1 [WP_059375876.1]

125. Sn-Glycerol 2-phosphate transport via ABC system (periplasm) (GLYC2Pabcpp)
   ATP [cytoplasm] + Glycerol 2-phosphate [periplasm] + H2O [cytoplasm] -> H+ [cytoplasm] + ADP [cytoplasm] + Phosphate [cytoplasm] + Glycerol 2-phosphate [cytoplasm]
   Genes: G_WP_088140663__46__1 [WP_088140663.1] and G_WP_088140664__46__1 [WP_088140664.1] and G_WP_013393954__46__1 [WP_013393954.1] and G_WP_059375876__46__1 [WP_059375876.1]

126. L-aspartate transport via ABC system (periplasm) (ASPabcpp), EC 3.6.3.21
   ATP [cytoplasm] + L-Aspartate [periplasm] + H2O [cytoplasm] -> H+ [cytoplasm] + L-Aspartate [cytoplasm] + ADP [cytoplasm] + Phosphate [cytoplasm]
   Genes: (G_WP_088143580__46__1 [WP_088143580.1] or G_WP_088143090__46__1 [WP_088143090.1]) and (G_WP_088143579__46__1 [WP_088143579.1] or G_WP_088143088__46__1 [WP_088143088.1] or G_WP_088140391__46__1 [WP_088140391.1] or G_WP_088142158__46__1 [WP_088142158.1] or G_WP_088143058__46__1 [WP_088143058.1] or G_WP_013396703__46__1 [WP_013396703.1]) and (G_WP_088143842__46__1 [WP_088143842.1] or G_WP_088143089__46__1 [WP_088143089.1]) and G_WP_088143581__46__1 [WP_088143581.1]

127. L-aspartate uptake via facillitated diffusion (ASPtpp)
   L-Aspartate [periplasm] <-> L-Aspartate [cytoplasm]
   Genes: G_WP_088141779__46__1 [WP_088141779.1]

128. L-glutamate transport via ABC system (periplasm) (GLUabcpp), EC 3.6.3.21
   ATP [cytoplasm] + H2O [cytoplasm] + L-Glutamate [periplasm] -> H+ [cytoplasm] + ADP [cytoplasm] + Phosphate [cytoplasm] + L-Glutamate [cytoplasm]
   Genes: G_WP_088143580__46__1 [WP_088143580.1] and G_WP_088143579__46__1 [WP_088143579.1] and G_WP_088143842__46__1 [WP_088143842.1] and G_WP_088143581__46__1 [WP_088143581.1]

129. L-histidine transport via ABC system (periplasm) (HISabcpp), EC 3.6.3.21
   L-Histidine [periplasm] + ATP [cytoplasm] + H2O [cytoplasm] -> H+ [cytoplasm] + ADP [cytoplasm] + Phosphate [cytoplasm] + L-Histidine [cytoplasm]
   Genes: (G_WP_088141129__46__1 [WP_088141129.1] and G_WP_088142407__46__1 [WP_088142407.1]) or G_WP_059377702__46__1 [WP_059377702.1] or G_WP_059377700__46__1 [WP_059377700.1]

130. 3-phenylpropionate transport via proton symport, reversible (periplasm) (PPPNt2rpp)
   Phenylpropanoate [periplasm] + H+ [periplasm] <-> H+ [cytoplasm] + Phenylpropanoate [cytoplasm]
   Genes: G_WP_088140267__46__1 [WP_088140267.1]

131. Manganese (Mn+2) transport in via proton symport (periplasm) (MNt2pp)
   H+ [periplasm] + Manganese [periplasm] -> H+ [cytoplasm] + Manganese [cytoplasm]
   Genes: G_WP_088141123__46__1 [WP_088141123.1]

132. 5-Dehydro-D-gluconate transport via proton symport, reversible (periplasm) (5DGLCNt2rpp)
   H+ [periplasm] + 5-Dehydro-D-gluconate [periplasm] <-> H+ [cytoplasm] + 5-Dehydro-D-gluconate [cytoplasm]
   Genes: G_WP_088140964__46__1 [WP_088140964.1]

133. D-gluconate transport via proton symport, reversible (periplasm) (GLCNt2rpp)
   H+ [periplasm] + D-Gluconate [periplasm] <-> H+ [cytoplasm] + D-Gluconate [cytoplasm]
   Genes: G_WP_088140964__46__1 [WP_088140964.1]

134. D-fructuronate transport via proton symport, reversible (periplasm) (FRUURt2rpp)
   H+ [periplasm] + D-Fructuronate [periplasm] <-> H+ [cytoplasm] + D-Fructuronate [cytoplasm]
   Genes: G_WP_088140964__46__1 [WP_088140964.1]

135. L-idonate transport via proton symport, reversible (periplasm) (IDONt2rpp), EC 3.6.3
   H+ [periplasm] + L-Idonate [periplasm] <-> H+ [cytoplasm] + L-Idonate [cytoplasm]
   Genes: G_WP_088140964__46__1 [WP_088140964.1]

136. L-glutamine transport via ABC system (periplasm) (GLNabcpp), EC 3.6.3.21
   ATP [cytoplasm] + L-Glutamine [periplasm] + H2O [cytoplasm] -> H+ [cytoplasm] + ADP [cytoplasm] + Phosphate [cytoplasm] + L-Glutamine [cytoplasm]
   Genes: G_WP_054454065__46__1 [WP_054454065.1] and G_WP_088140698__46__1 [WP_088140698.1] and G_WP_088140699__46__1 [WP_088140699.1]

137. Ornithine transport via ABC system (periplasm) (ORNabcpp), EC 3.6.3.21
   ATP [cytoplasm] + Ornithine [periplasm] + H2O [cytoplasm] -> H+ [cytoplasm] + ADP [cytoplasm] + Phosphate [cytoplasm] + Ornithine [cytoplasm]
   Genes: G_WP_088141129__46__1 [WP_088141129.1] and G_WP_088142407__46__1 [WP_088142407.1] and G_WP_059377702__46__1 [WP_059377702.1]

138. Transport of poly-?-1,6-N-acetyl-D-glucosamine (poly-?-1,6-N-acetyl-D-glucosamine synthase) (PUACGAMtr)
   Poly-?-1,6-N-acetyl-D-glucosamine [cytoplasm] -> Poly-?-1,6-N-acetyl-D-glucosamine [periplasm]
   Genes: G_WP_088139770__46__1 [WP_088139770.1]

139. Enterochelin transport (secretion) (FEENTERtpp)
   H+ [periplasm] + Enterochelin [cytoplasm] -> H+ [cytoplasm] + Enterochelin [periplasm]
   Genes: G_WP_088143641__46__1 [WP_088143641.1]

140. 2-Acyl-sn-glycero-3-phosphoethanolamine (n-C12:0) transporter via facilitated diffusion (periplasm) (2AGPE120tipp)
   2-Acyl-sn-glycero-3-phosphoethanolamine (n-C12:0) [periplasm] -> 2-Acyl-sn-glycero-3-phosphoethanolamine (n-C12:0) [cytoplasm]
   Genes: G_WP_088138995__46__1 [WP_088138995.1]

141. 2-Acyl-sn-glycero-3-phosphatidate (n-C12:0) transporter via facilitated diffusion (periplasm) (2AGPA120tipp)
   2-dodecanoyl-sn-glycerol 3-phosphate [periplasm] -> 2-dodecanoyl-sn-glycerol 3-phosphate [cytoplasm]
   Genes: G_WP_088138995__46__1 [WP_088138995.1]

142. 2-Acyl-sn-glycero-3-phosphoglycerol (n-C18:0) transporter via facilitated diffusion (periplasm) (2AGPG180tipp)
   2-Acyl-sn-glycero-3-phosphoglycerol (n-C18:0) [periplasm] -> 2-Acyl-sn-glycero-3-phosphoglycerol (n-C18:0) [cytoplasm]
   Genes: G_WP_088138995__46__1 [WP_088138995.1]

143. 2-Acyl-sn-glycero-3-phosphoglycerol (n-C14:1) transporter via facilitated diffusion (periplasm) (2AGPG141tipp)
   2-Acyl-sn-glycero-3-phosphoglycerol (n-C14:1) [periplasm] -> 2-Acyl-sn-glycero-3-phosphoglycerol (n-C14:1) [cytoplasm]
   Genes: G_WP_088138995__46__1 [WP_088138995.1]

144. 2-Acyl-sn-glycero-3-phosphoglycerol (n-C16:1) transporter via facilitated diffusion (periplasm) (2AGPG161tipp)
   2-Acyl-sn-glycero-3-phosphoglycerol (n-C16:1) [periplasm] -> 2-Acyl-sn-glycero-3-phosphoglycerol (n-C16:1) [cytoplasm]
   Genes: G_WP_088138995__46__1 [WP_088138995.1]

145. 2-Acyl-sn-glycero-3-phosphoglycerol (n-C18:1) transporter via facilitated diffusion (periplasm) (2AGPG181tipp)
   2-Acyl-sn-glycero-3-phosphoglycerol (n-C18:1) [periplasm] -> 2-Acyl-sn-glycero-3-phosphoglycerol (n-C18:1) [cytoplasm]
   Genes: G_WP_088138995__46__1 [WP_088138995.1]

146. 2-Acyl-sn-glycero-3-phosphoglycerol (n-C14:0) transporter via facilitated diffusion (periplasm) (2AGPG140tipp)
   2-Acyl-sn-glycero-3-phosphoglycerol (n-C14:0) [periplasm] -> 2-Acyl-sn-glycero-3-phosphoglycerol (n-C14:0) [cytoplasm]
   Genes: G_WP_088138995__46__1 [WP_088138995.1]

147. 2-Acyl-sn-glycero-3-phosphoglycerol (n-C16:0) transporter via facilitated diffusion (periplasm) (2AGPG160tipp)
   2-Acyl-sn-glycero-3-phosphoglycerol (n-C16:0) [periplasm] -> 2-Acyl-sn-glycero-3-phosphoglycerol (n-C16:0) [cytoplasm]
   Genes: G_WP_088138995__46__1 [WP_088138995.1]

148. 2-Acyl-sn-glycero-3-phosphoethanolamine (n-C14:0) transporter via facilitated diffusion (periplasm) (2AGPE140tipp)
   2-Acyl-sn-glycero-3-phosphoethanolamine (n-C14:0) [periplasm] -> 2-Acyl-sn-glycero-3-phosphoethanolamine (n-C14:0) [cytoplasm]
   Genes: G_WP_088138995__46__1 [WP_088138995.1]

149. 2-Acyl-sn-glycero-3-phosphoethanolamine (n-C16:0) transporter via facilitated diffusion (periplasm) (2AGPE160tipp)
   2-Acyl-sn-glycero-3-phosphoethanolamine (n-C16:0) [periplasm] -> 2-Acyl-sn-glycero-3-phosphoethanolamine (n-C16:0) [cytoplasm]
   Genes: G_WP_088138995__46__1 [WP_088138995.1]

150. 2-Acyl-sn-glycero-3-phosphoethanolamine (n-C18:0) transporter via facilitated diffusion (periplasm) (2AGPE180tipp)
   2-Acyl-sn-glycero-3-phosphoethanolamine (n-C18:0) [periplasm] -> 2-Acyl-sn-glycero-3-phosphoethanolamine (n-C18:0) [cytoplasm]
   Genes: G_WP_088138995__46__1 [WP_088138995.1]

151. 2-Acyl-sn-glycero-3-phosphoethanolamine (n-C14:1) transporter via facilitated diffusion (periplasm) (2AGPE141tipp)
   2-Acyl-sn-glycero-3-phosphoethanolamine (n-C14:1) [periplasm] -> 2-Acyl-sn-glycero-3-phosphoethanolamine (n-C14:1) [cytoplasm]
   Genes: G_WP_088138995__46__1 [WP_088138995.1]

152. 2-Acyl-sn-glycero-3-phosphoethanolamine (n-C16:1) transporter via facilitated diffusion (periplasm) (2AGPE161tipp)
   2-Acyl-sn-glycero-3-phosphoethanolamine (n-C16:1) [periplasm] -> 2-Acyl-sn-glycero-3-phosphoethanolamine (n-C16:1) [cytoplasm]
   Genes: G_WP_088138995__46__1 [WP_088138995.1]

153. 2-Acyl-sn-glycero-3-phosphatidate (n-C16:1) transporter via facilitated diffusion (periplasm) (2AGPA161tipp)
   2-hexadec-9-enoyl-sn-glycerol 3-phosphate [periplasm] -> 2-hexadec-9-enoyl-sn-glycerol 3-phosphate [cytoplasm]
   Genes: G_WP_088138995__46__1 [WP_088138995.1]

154. 2-Acyl-sn-glycero-3-phosphatidate (n-C18:1) transporter via facilitated diffusion (periplasm) (2AGPA181tipp)
   2-octadec-11-enoyl-sn-glycerol 3-phosphate [periplasm] -> 2-octadec-11-enoyl-sn-glycerol 3-phosphate [cytoplasm]
   Genes: G_WP_088138995__46__1 [WP_088138995.1]

155. 2-Acyl-sn-glycero-3-phosphoglycerol (n-C12:0) transporter via facilitated diffusion (periplasm) (2AGPG120tipp)
   2-Acyl-sn-glycero-3-phosphoglycerol (n-C12:0) [periplasm] -> 2-Acyl-sn-glycero-3-phosphoglycerol (n-C12:0) [cytoplasm]
   Genes: G_WP_088138995__46__1 [WP_088138995.1]

156. 2-Acyl-sn-glycero-3-phosphoethanolamine (n-C18:1) transporter via facilitated diffusion (periplasm) (2AGPE181tipp)
   2-Acyl-sn-glycero-3-phosphoethanolamine (n-C18:1) [periplasm] -> 2-Acyl-sn-glycero-3-phosphoethanolamine (n-C18:1) [cytoplasm]
   Genes: G_WP_088138995__46__1 [WP_088138995.1]

157. 2-Acyl-sn-glycero-3-phosphatidate (n-C14:0) transporter via facilitated diffusion (periplasm) (2AGPA140tipp)
   2-tetradecanoyl-sn-glycerol 3-phosphate [periplasm] -> 2-tetradecanoyl-sn-glycerol 3-phosphate [cytoplasm]
   Genes: G_WP_088138995__46__1 [WP_088138995.1]

158. 2-Acyl-sn-glycero-3-phosphatidate (n-C16:0) transporter via facilitated diffusion (periplasm) (2AGPA160tipp)
   2-hexadecanoyl-sn-glycerol 3-phosphate [periplasm] -> 2-hexadecanoyl-sn-glycerol 3-phosphate [cytoplasm]
   Genes: G_WP_088138995__46__1 [WP_088138995.1]

159. 2-Acyl-sn-glycero-3-phosphatidate (n-C18:0) transporter via facilitated diffusion (periplasm) (2AGPA180tipp)
   2-octadecanoyl-sn-glycerol 3-phosphate [periplasm] -> 2-octadecanoyl-sn-glycerol 3-phosphate [cytoplasm]
   Genes: G_WP_088138995__46__1 [WP_088138995.1]

160. 2-Acyl-sn-glycero-3-phosphatidate (n-C14:1) transporter via facilitated diffusion (periplasm) (2AGPA141tipp)
   2-tetradec-7-enoyl-sn-glycerol 3-phosphate [periplasm] -> 2-tetradec-7-enoyl-sn-glycerol 3-phosphate [cytoplasm]
   Genes: G_WP_088138995__46__1 [WP_088138995.1]

161. O-Acetyl-L-serine export via facilitated transport (ACSERtpp)
   O-Acetyl-L-serine [cytoplasm] -> O-Acetyl-L-serine [periplasm]
   Genes: G_WP_088138344__46__1 [WP_088138344.1]

162. Hypoxanthine transport (periplasm) (HYXNtpp)
   Hypoxanthine [periplasm] <-> Hypoxanthine [cytoplasm]
   Genes: G_WP_088140740__46__1 [WP_088140740.1]

163. Na+/Acetate symport (periplasm) (ACt4pp)
   Sodium [periplasm] + Acetate [periplasm] -> Acetate [cytoplasm] + Sodium [cytoplasm]
   Genes: G_WP_088138725__46__1 [WP_088138725.1]

164. Acetate reversible transport via proton symport (periplasm) (ACt2rpp)
   H+ [periplasm] + Acetate [periplasm] <-> Acetate [cytoplasm] + H+ [cytoplasm]
   Genes: G_WP_088142179__46__1 [WP_088142179.1]

165. Glycolate transport via sodium symport (periplasm) (GLYCLTt4pp)
   Sodium [periplasm] + Glycolate [periplasm] -> Glycolate [cytoplasm] + Sodium [cytoplasm]
   Genes: G_WP_088138725__46__1 [WP_088138725.1]

166. Indole transport via proton symport, irreversible (periplasm) (INDOLEt2pp)
   H+ [cytoplasm] + Indole [cytoplasm] -> H+ [periplasm] + Indole [periplasm]
   Genes: G_WP_088140074__46__1 [WP_088140074.1] and G_WP_373557774__46__1 [WP_373557774.1] and G_WP_088138172__46__1 [WP_088138172.1]

167. Thiol:disulfide reductase (DsbC) (TDSR1)
   Fused thiol:disulfide interchange protein (reduced) [cytoplasm] + Protein disulfide isomerase II (oxidized) [periplasm] -> Fused thiol:disulfide interchange protein (oxidized) [cytoplasm] + Protein disulfide isomerase II (reduced) [periplasm]
   Genes: G_WP_088137984__46__1 [WP_088137984.1]

168. L-cysteine export via ABC system (cytoplasm to periplasm) (CYSabc2pp), EC 3.6.3.21
   L-Cysteine [cytoplasm] + ATP [cytoplasm] + H2O [cytoplasm] -> H+ [cytoplasm] + ADP [cytoplasm] + Phosphate [cytoplasm] + L-Cysteine [periplasm]
   Genes: G_WP_088139965__46__1 [WP_088139965.1] and G_WP_256943438__46__1 [WP_256943438.1]

169. 2-dehydro-3-deoxy-D-gluconate transport via proton symport, reversible (periplasm) (DDGLCNt2rpp)
   H+ [periplasm] + 2-Dehydro-3-deoxy-D-gluconate [periplasm] <-> 2-Dehydro-3-deoxy-D-gluconate [cytoplasm] + H+ [cytoplasm]
   Genes: G_WP_088141711__46__1 [WP_088141711.1]

170. D-glucuronate transport via proton symport, reversible (periplasm) (GLCURt2rpp)
   H+ [periplasm] + D-Glucuronate [periplasm] <-> H+ [cytoplasm] + D-Glucuronate [cytoplasm]
   Genes: G_WP_088141711__46__1 [WP_088141711.1]

171. Carnitine/butyrobetaine antiporter (periplasm) (CRNt7pp)
   Gamma-butyrobetaine [cytoplasm] + L-Carnitine [periplasm] -> Gamma-butyrobetaine [periplasm] + L-Carnitine [cytoplasm]
   Genes: G_WP_088138947__46__1 [WP_088138947.1]

172. L-carnitine/D-carnitine antiporter (periplasm) (CRNt8pp)
   L-Carnitine [periplasm] + D-Carnitine [cytoplasm] -> D-Carnitine [periplasm] + L-Carnitine [cytoplasm]
   Genes: G_WP_088138947__46__1 [WP_088138947.1]

173. Na+/Propionate symporter (periplasm) (PPAt4pp)
   Sodium [periplasm] + Propionate (n-C3:0) [periplasm] -> Propionate (n-C3:0) [cytoplasm] + Sodium [cytoplasm]
   Genes: G_WP_088141351__46__1 [WP_088141351.1]

174. D-fructose transport via PEP:Pyr PTS (periplasm) (FRUptspp)
   Phosphoenolpyruvate [cytoplasm] + D-Fructose [periplasm] -> D-Fructose 1-phosphate [cytoplasm] + Pyruvate [cytoplasm]
   Genes: G_WP_088139741__46__1 [WP_088139741.1] and G_WP_013392913__46__1 [WP_013392913.1]

175. D-galactarte transport via proton symport, reversible (periplasm) (GALCTt2rpp)
   H+ [periplasm] + D-Galactarate [periplasm] <-> H+ [cytoplasm] + D-Galactarate [cytoplasm]
   Genes: G_WP_088143010__46__1 [WP_088143010.1]

176. D-glycerate transport via proton symport, reversible (periplasm) (GLYCAt2rpp)
   H+ [periplasm] + (R)-Glycerate [periplasm] <-> H+ [cytoplasm] + (R)-Glycerate [cytoplasm]
   Genes: G_WP_088143010__46__1 [WP_088143010.1] or G_WP_088143010__46__1 [WP_088143010.1]

177. D-glucarate transport via proton symport, reversible (periplasm) (GLCRt2rpp)
   H+ [periplasm] + D-Glucarate [periplasm] <-> H+ [cytoplasm] + D-Glucarate [cytoplasm]
   Genes: G_WP_088143010__46__1 [WP_088143010.1]

178. D-galactonate transport via proton symport (periplasm) (GALCTNt2pp)
   H+ [periplasm] + D-Galactonate [periplasm] -> H+ [cytoplasm] + D-Galactonate [cytoplasm]
   Genes: G_WP_088143010__46__1 [WP_088143010.1]

179. L-galactonate transport via proton symport (periplasm) (GALCTNLt2pp)
   H+ [periplasm] + L-Galactonate [periplasm] -> H+ [cytoplasm] + L-Galactonate [cytoplasm]
   Genes: G_WP_088143010__46__1 [WP_088143010.1]

180. Inosine transport in via proton symport (periplasm) (INSt2pp)
   H+ [periplasm] + Inosine [periplasm] -> H+ [cytoplasm] + Inosine [cytoplasm]
   Genes: G_WP_088143590__46__1 [WP_088143590.1] and G_WP_088143592__46__1 [WP_088143592.1]

181. Psicoselysine transport via proton symport (periplasm) (PSCLYSt2pp)
   H+ [periplasm] + Psicoselysine [periplasm] -> H+ [cytoplasm] + Psicoselysine [cytoplasm]
   Genes: G_WP_088140693__46__1 [WP_088140693.1]

182. Fructoselysine transport via proton symport (periplasm) (FRULYSt2pp)
   H+ [periplasm] + Fructoselysine [periplasm] -> H+ [cytoplasm] + Fructoselysine [cytoplasm]
   Genes: G_WP_088140693__46__1 [WP_088140693.1]

183. D-Malate transport via proton symport (2 H) (periplasm) (MALDt2_2pp)
   2 H+ [periplasm] + D-Malate [periplasm] -> 2 H+ [cytoplasm] + D-Malate [cytoplasm]
   Genes: G_WP_088139476__46__1 [WP_088139476.1]

184. S-methylmethionine permease (periplasm) (MMETt2pp)
   H+ [periplasm] + S-Methyl-L-methionine [periplasm] -> H+ [cytoplasm] + S-Methyl-L-methionine [cytoplasm]
   Genes: G_WP_088140693__46__1 [WP_088140693.1]

185. L-carnitine transport via ABC system (periplasm) (CRNabcpp)
   ATP [cytoplasm] + L-Carnitine [periplasm] + H2O [cytoplasm] -> H+ [cytoplasm] + ADP [cytoplasm] + Phosphate [cytoplasm] + L-Carnitine [cytoplasm]
   Genes: G_WP_088141785__46__1 [WP_088141785.1] and G_WP_054451215__46__1 [WP_054451215.1]

186. L-proline transport via ABC system (periplasm) (PROabcpp)
   ATP [cytoplasm] + L-Proline [periplasm] + H2O [cytoplasm] -> H+ [cytoplasm] + ADP [cytoplasm] + Phosphate [cytoplasm] + L-Proline [cytoplasm]
   Genes: G_WP_088141785__46__1 [WP_088141785.1] and G_WP_054451215__46__1 [WP_054451215.1]

187. Malate transport via proton symport (2 H) (periplasm) (MALt2_2pp)
   2 H+ [periplasm] + L-Malate [periplasm] -> 2 H+ [cytoplasm] + L-Malate [cytoplasm]
   Genes: G_WP_088139476__46__1 [WP_088139476.1]

188. Fumarate transport via proton symport (2 H) (periplasm) (FUMt2_2pp)
   Fumarate [periplasm] + 2 H+ [periplasm] -> 2 H+ [cytoplasm] + Fumarate [cytoplasm]
   Genes: G_WP_088139476__46__1 [WP_088139476.1]

189. Aspartate transport via proton symport (2 H) (periplasm) (ASPt2_2pp)
   2 H+ [periplasm] + L-Aspartate [periplasm] -> 2 H+ [cytoplasm] + L-Aspartate [cytoplasm]
   Genes: G_WP_088139476__46__1 [WP_088139476.1]

190. L-aspartate transport in via proton symport (periplasm) (ASPt2pp)
   H+ [periplasm] + L-Aspartate [periplasm] -> H+ [cytoplasm] + L-Aspartate [cytoplasm]
   Genes: G_WP_088139476__46__1 [WP_088139476.1]

191. Shikimate transport in via proton symport (periplasm) (SKMt2pp)
   H+ [periplasm] + Shikimate [periplasm] -> H+ [cytoplasm] + Shikimate [cytoplasm]
   Genes: G_WP_088139933__46__1 [WP_088139933.1]

192. Methanesulfonate transport via ABC system (periplasm) (MSO3abcpp)
   ATP [cytoplasm] + H2O [cytoplasm] + Methanesulfonate [periplasm] -> H+ [cytoplasm] + ADP [cytoplasm] + Phosphate [cytoplasm] + Methanesulfonate [cytoplasm]
   Genes: G_WP_088159655__46__1 [WP_088159655.1]

193. Sulfoacetate transport via ABC system (periplasm) (SULFACabcpp)
   ATP [cytoplasm] + Sulfoacetate [periplasm] + H2O [cytoplasm] -> H+ [cytoplasm] + Sulfoacetate [cytoplasm] + ADP [cytoplasm] + Phosphate [cytoplasm]
   Genes: G_WP_088159655__46__1 [WP_088159655.1]

194. Aerobactin transport via ABC system (periplasm) (ARBTNabcpp)
   ATP [cytoplasm] + Aerobactin [periplasm] + H2O [cytoplasm] -> H+ [cytoplasm] + ADP [cytoplasm] + Phosphate [cytoplasm] + Aerobactin [cytoplasm]
   Genes: G_WP_088142409__46__1 [WP_088142409.1] or G_WP_218824095__46__1 [WP_218824095.1]

195. Coprogen transport via ABC system (periplasm) (CPGNabcpp)
   ATP [cytoplasm] + H2O [cytoplasm] + Coprogen [periplasm] -> H+ [cytoplasm] + ADP [cytoplasm] + Phosphate [cytoplasm] + Coprogen [cytoplasm]
   Genes: G_WP_088142409__46__1 [WP_088142409.1] and G_WP_218824095__46__1 [WP_218824095.1]

196. Deoxyinosine transport in via proton symport (periplasm) (DINSt2pp)
   Deoxyinosine [periplasm] + H+ [periplasm] -> H+ [cytoplasm] + Deoxyinosine [cytoplasm]
   Genes: G_WP_088141503__46__1 [WP_088141503.1]

197. Methylpshophonic acid abc transporter (MEPNabcpp)
   Methylphosphonic acid [periplasm] + ATP [cytoplasm] + H2O [cytoplasm] -> H+ [cytoplasm] + Methylphosphonic acid [cytoplasm] + ADP [cytoplasm] + Phosphate [cytoplasm]
   Genes: G_WP_088142243__46__1 [WP_088142243.1] and G_WP_088142241__46__1 [WP_088142241.1] and (G_WP_088142242__46__1 [WP_088142242.1] or G_WP_088142242__46__1 [WP_088142242.1])

198. F- efflux transport (Ftpp)
   Fluoride [cytoplasm] -> Fluoride [periplasm]
   Genes: G_WP_088139671__46__1 [WP_088139671.1]

199. D-alanyl-D-alanine (DalaDala) transport via ABC system (periplasm) (ALAALAabcpp)
   D-Alanyl-D-alanine [periplasm] + ATP [cytoplasm] + H2O [cytoplasm] -> H+ [cytoplasm] + ADP [cytoplasm] + Phosphate [cytoplasm] + D-Alanyl-D-alanine [cytoplasm]

200. D-alanine transport in via proton symport (periplasm) (DALAt2pp)
   H+ [periplasm] + D-Alanine [periplasm] -> H+ [cytoplasm] + D-Alanine [cytoplasm]

201. L-threonine transport via ABC system (periplasm) (THRabcpp)
   ATP [cytoplasm] + L-Threonine [periplasm] + H2O [cytoplasm] -> L-Threonine [cytoplasm] + H+ [cytoplasm] + ADP [cytoplasm] + Phosphate [cytoplasm]
   Genes: (G_WP_088139332__46__1 [WP_088139332.1] or G_WP_088140657__46__1 [WP_088140657.1] or G_WP_088140707__46__1 [WP_088140707.1] or G_WP_088141348__46__1 [WP_088141348.1] or G_WP_054458931__46__1 [WP_054458931.1] or G_WP_088138061__46__1 [WP_088138061.1]) and (G_WP_088140658__46__1 [WP_088140658.1] or G_WP_088140708__46__1 [WP_088140708.1] or G_WP_054452353__46__1 [WP_054452353.1] or G_WP_088141780__46__1 [WP_088141780.1] or G_WP_088143077__46__1 [WP_088143077.1] or G_WP_088138060__46__1 [WP_088138060.1]) and (G_WP_179215111__46__1 [WP_179215111.1] or G_WP_088141349__46__1 [WP_088141349.1] or G_WP_088143078__46__1 [WP_088143078.1]) and (G_WP_088140660__46__1 [WP_088140660.1] or G_WP_059379870__46__1 [WP_059379870.1] or G_WP_088143079__46__1 [WP_088143079.1]) and (G_WP_088140661__46__1 [WP_088140661.1] or G_WP_013393960__46__1 [WP_013393960.1])

202. L-threonine efflux transport via proton antiport (periplasm) (THRt2pp)
   L-Threonine [cytoplasm] + H+ [periplasm] -> H+ [cytoplasm] + L-Threonine [periplasm]
   Genes: G_WP_088143173__46__1 [WP_088143173.1]

203. L-threonine reversible transport via proton symport (periplasm) (THRt2rpp)
   H+ [periplasm] + L-Threonine [periplasm] -> L-Threonine [cytoplasm] + H+ [cytoplasm]
   Genes: G_WP_088140101__46__1 [WP_088140101.1] or G_WP_059380355__46__1 [WP_059380355.1]

204. L-threonine  via sodium symport (periplasm) (THRt4pp)
   Sodium [periplasm] + L-Threonine [periplasm] -> L-Threonine [cytoplasm] + Sodium [cytoplasm]
   Genes: G_WP_088140766__46__1 [WP_088140766.1]

205. Formate transport via diffusion (cytoplasm to periplasm) (FORtppi)
   Formate [cytoplasm] -> Formate [periplasm]

206. Formate transport via proton symport (uptake only, periplasm) (FORt2pp)
   H+ [periplasm] + Formate [periplasm] -> H+ [cytoplasm] + Formate [cytoplasm]
   Genes: G_WP_088142388__46__1 [WP_088142388.1]

207. Uracil transport in via proton symport (periplasm) (URAt2pp)
   H+ [periplasm] + Uracil [periplasm] -> H+ [cytoplasm] + Uracil [cytoplasm]
   Genes: G_WP_088142197__46__1 [WP_088142197.1] or G_WP_088142197__46__1 [WP_088142197.1]

208. Uracil export via facillitated diffusion (periplasm) (URAtpp)
   Uracil [cytoplasm] -> Uracil [periplasm]

209. L-lysine transport out via proton antiport (cytoplasm to periplasm) (LYSt3pp)
   H+ [periplasm] + L-Lysine [cytoplasm] -> H+ [cytoplasm] + L-Lysine [periplasm]
   Genes: G_WP_088143478__46__1 [WP_088143478.1] or G_WP_088143656__46__1 [WP_088143656.1] or G_WP_059376713__46__1 [WP_059376713.1] or G_WP_088138344__46__1 [WP_088138344.1] or G_WP_088139823__46__1 [WP_088139823.1] or G_WP_088142473__46__1 [WP_088142473.1] or G_WP_088143275__46__1 [WP_088143275.1] or G_WP_088143275__46__1 [WP_088143275.1]

210. L-lysine transport in via proton symport (periplasm) (LYSt2pp)
   H+ [periplasm] + L-Lysine [periplasm] -> H+ [cytoplasm] + L-Lysine [cytoplasm]
   Genes: G_WP_088140693__46__1 [WP_088140693.1] or G_WP_088140818__46__1 [WP_088140818.1]

211. L-lysine transport via ABC system (periplasm) (LYSabcpp), EC 3.6.3.21
   ATP [cytoplasm] + H2O [cytoplasm] + L-Lysine [periplasm] -> H+ [cytoplasm] + ADP [cytoplasm] + Phosphate [cytoplasm] + L-Lysine [cytoplasm]
   Genes: G_WP_088141129__46__1 [WP_088141129.1] and G_WP_088142407__46__1 [WP_088142407.1] and G_WP_059377702__46__1 [WP_059377702.1]

212. L-arginine transport out via proton antiport (cytoplasm to periplasm) (ARGt3pp)
   L-Arginine [cytoplasm] + H+ [periplasm] -> H+ [cytoplasm] + L-Arginine [periplasm]
   Genes: G_WP_088143478__46__1 [WP_088143478.1]

213. L-arginine transport via ABC system (periplasm) (ARGabcpp), EC 3.6.3.21
   ATP [cytoplasm] + H2O [cytoplasm] + L-Arginine [periplasm] -> H+ [cytoplasm] + L-Arginine [cytoplasm] + ADP [cytoplasm] + Phosphate [cytoplasm]
   Genes: (G_WP_013393488__46__1 [WP_013393488.1] and G_WP_088142407__46__1 [WP_088142407.1] and G_WP_059377702__46__1 [WP_059377702.1]) or (G_WP_088141129__46__1 [WP_088141129.1] and G_WP_088142407__46__1 [WP_088142407.1] and G_WP_054454544__46__1 [WP_054454544.1] and G_WP_013393488__46__1 [WP_013393488.1] and G_WP_088140430__46__1 [WP_088140430.1])

214. Choline transport via proton antiport (periplasm) (CHLt3pp)
   H+ [periplasm] + Choline [cytoplasm] -> H+ [cytoplasm] + Choline [periplasm]
   Genes: G_WP_013391892__46__1 [WP_013391892.1]

215. Choline transport via proton symport (periplasm) (CHLt2pp)
   H+ [periplasm] + Choline [periplasm] -> H+ [cytoplasm] + Choline [cytoplasm]
   Genes: G_WP_088138947__46__1 [WP_088138947.1]

216. Choline transport via ABC system (periplasm) (CHLabcpp)
   ATP [cytoplasm] + Choline [periplasm] + H2O [cytoplasm] -> H+ [cytoplasm] + Choline [cytoplasm] + ADP [cytoplasm] + Phosphate [cytoplasm]
   Genes: G_WP_088141784__46__1 [WP_088141784.1] and G_WP_054451215__46__1 [WP_054451215.1] and G_WP_088141785__46__1 [WP_088141785.1]

217. Spermidine transport out via proton antiport (periplasm) (SPMDt3pp)
   H+ [periplasm] + Spermidine [cytoplasm] -> H+ [cytoplasm] + Spermidine [periplasm]
   Genes: G_WP_013391892__46__1 [WP_013391892.1]

218. Spermidine transport via ABC system (periplasm) (SPMDabcpp), EC 3.6.3.31
   ATP [cytoplasm] + Spermidine [periplasm] + H2O [cytoplasm] -> H+ [cytoplasm] + ADP [cytoplasm] + Phosphate [cytoplasm] + Spermidine [cytoplasm]
   Genes: (G_WP_088139421__46__1 [WP_088139421.1] and G_WP_013392654__46__1 [WP_013392654.1] and G_WP_088142055__46__1 [WP_088142055.1] and G_WP_088139422__46__1 [WP_088139422.1]) or G_WP_088142056__46__1 [WP_088142056.1]

219. Glycine transport via facillitated diffusion (GLYtpp)
   Glycine [cytoplasm] <-> Glycine [periplasm]
   Genes: G_WP_088141166__46__1 [WP_088141166.1]

220. Glycine transport in via proton symport (periplasm) (GLYt2pp)
   H+ [periplasm] + Glycine [periplasm] -> H+ [cytoplasm] + Glycine [cytoplasm]
   Genes: G_WP_088138947__46__1 [WP_088138947.1]

221. Reduced glutathione via ABC system (periplasm) (GTHRDabcpp)
   ATP [cytoplasm] + H2O [cytoplasm] + Reduced glutathione [periplasm] -> H+ [cytoplasm] + Reduced glutathione [cytoplasm] + ADP [cytoplasm] + Phosphate [cytoplasm]
   Genes: G_WP_088139087__46__1 [WP_088139087.1] and G_WP_013392281__46__1 [WP_013392281.1] and (G_WP_088139085__46__1 [WP_088139085.1] or G_WP_088139085__46__1 [WP_088139085.1] or G_WP_088139085__46__1 [WP_088139085.1] or G_WP_088140045__46__1 [WP_088140045.1]) and G_WP_088139086__46__1 [WP_088139086.1]

222. Glutathione export via ABC system (cytoplasm to periplasm) (GTHRDabc2pp)
   Reduced glutathione [cytoplasm] + ATP [cytoplasm] + H2O [cytoplasm] -> H+ [cytoplasm] + ADP [cytoplasm] + Phosphate [cytoplasm] + Reduced glutathione [periplasm]
   Genes: G_WP_088143240__46__1 [WP_088143240.1] and G_WP_256943438__46__1 [WP_256943438.1]

223. Glycine betaine transport via proton symport (periplasm) (GLYBt2pp)
   H+ [periplasm] + Glycine betaine [periplasm] -> H+ [cytoplasm] + Glycine betaine [cytoplasm]
   Genes: G_WP_088138947__46__1 [WP_088138947.1]

224. Glycine betaine transport via proton antiport (periplasm) (GLYBt3pp)
   Glycine betaine [cytoplasm] + H+ [periplasm] -> H+ [cytoplasm] + Glycine betaine [periplasm]
   Genes: G_WP_054451215__46__1 [WP_054451215.1]

225. Glycine betaine transport via ABC system (periplasm) (GLYBabcpp)
   ATP [cytoplasm] + H2O [cytoplasm] + Glycine betaine [periplasm] -> H+ [cytoplasm] + Glycine betaine [cytoplasm] + ADP [cytoplasm] + Phosphate [cytoplasm]
   Genes: G_WP_054451215__46__1 [WP_054451215.1]